One subsystem of Generated from BioCyc Pathway/Genome Database (SystemsBioinformatics/pub-data), a genome-scale metabolic model of Pseudomonas putida KT2440: 5 reactions and 6 genes.

1. RXN0-1132, EC 1.8.1.4
   a [pyruvate dehydrogenase E2 protein] N6-dihydrolipoyl-L-lysine + NAD+ -> a [pyruvate dehydrogenase E2 protein] N6-lipoyl-L-lysine + NADH + H+  (CCO-CYTOSOL)
   Genes: (PP_5366) or (PP_4404) or (PP_4187)
   Note: BIOCYC: RXN0-1132

2. 2-(alpha-hydroxyethyl)-TPP:[dihydrolipoyllysine-residue acetyltransferase]-lipoyllysine acetyltransferase
   2-(alpha-hydroxyethyl)thiamine diphosphate + a [pyruvate dehydrogenase E2 protein] N6-lipoyl-L-lysine -> thiamine diphosphate + a [pyruvate dehydrogenase E2 protein] N6-S-acetyldihydrolipoyl-L-lysine  (CCO-CYTOSOL)
   Genes: PP_0339
   Note: BIOCYC: RXN-12508

3. Dihydrolipoamide S-acetyltransferase, EC 2.3.1.12
   a [pyruvate dehydrogenase E2 protein] N6-S-acetyldihydrolipoyl-L-lysine + CoA -> a [pyruvate dehydrogenase E2 protein] N6-dihydrolipoyl-L-lysine + acetyl-CoA  (CCO-CYTOSOL)
   Genes: (PP_0338) or (PP_0553)
   Note: BIOCYC: RXN0-1133

4. pyruvate:thiamin diphosphate acetaldehydetransferase
   thiamine diphosphate + pyruvate + H+ -> 2-(alpha-hydroxyethyl)thiamine diphosphate + CO2  (CCO-CYTOSOL)
   Genes: PP_0339
   Note: BIOCYC: RXN-12583

5. RXN0-1134, EC 1.2.4.1
   a [pyruvate dehydrogenase E2 protein] N6-lipoyl-L-lysine + pyruvate + H+ -> a [pyruvate dehydrogenase E2 protein] N6-S-acetyldihydrolipoyl-L-lysine + CO2  (CCO-CYTOSOL)
   Genes: PP_0339
   Note: BIOCYC: RXN0-1134

Genes: PP_5366, PP_4404, PP_4187, PP_0338, PP_0553, PP_0339

Subsystem: pyruvate decarboxylation to acetyl CoA